dTDP-L-rhamnose biosynthesis in an organism or community that the file does not name
Subsystem of Caccosoma_faecigallinarum_corn_gapFilled_adapted (ParkinsonLab/Chicken_microbiome), a genome-scale metabolic model of an organism or community that the file does not name. It holds 5 reactions and 2 genes.

1. alpha-D-Glucose 1-phosphate 1,6-phosphomutase, EC 5.4.2.2, 2.7.5.1
   Glucose-1-phosphate <-> D-glucose-6-phosphate  (cytosol)
   Genes: k141_112_18612_17185

2. D-Ribose 1,5-phosphomutase, EC 5.4.2.7, 2.7.5.6
   Ribose 1-phosphate <-> ribose-5-phosphate  (cytosol)
   Genes: k141_112_18612_17185 or k141_210_156_1322

3. alpha-D-Hexose 1-phosphate 1,6-phosphomutase, EC 5.4.2.2, 2.7.5.1
   alpha-D-Hexose 1-phosphate <-> alpha-D-Hexose 6-phosphate  (cytosol)
   Genes: k141_112_18612_17185

4. alpha-D-glucose 1,6-phosphomutase, EC 5.4.2.2, 2.7.5.1
   Glucose-1-phosphate <-> beta-D-Glucose 6-phosphate  (cytosol)
   Genes: k141_112_18612_17185

5. D-Ribose 1,5-phosphomutase, EC 5.4.2.7, 2.7.5.6
   Ribose 1-phosphate <-> alpha-D-Ribose 5-phosphate  (cytosol)
   Genes: k141_112_18612_17185 or k141_210_156_1322

Genes: k141_112_18612_17185, k141_210_156_1322